Nostoc-punctiforme (paromita98/RECONSTRUCTION-OF-GENOME-SCALE-METABOLIC-MODEL): ursodeoxycholate biosynthesis (bacteria)
Organism: Nostoc punctiforme
9 reactions.

1. 3alpha,7alpha,12alpha-Trihydroxy-5beta-cholanate:NAD+ 7-oxidoreductase (rxn02012_c0), EC 1.1.1.159
   NAD + Cholate => H+ + NADH + 3alpha,12alpha-Dihydroxy-7-oxo-5beta-cholanate  (cytosol)

2. 7beta-hydroxysteroid dehydrogenase (rxn21853_c0), EC 1.1.1.201
   H+ + NADPH + 3alpha,12alpha-Dihydroxy-7-oxo-5beta-cholanate <=> NADP + Ursocholate  (cytosol)

3. 7beta-Hydroxysteroid:NADP+ 7-oxidoreductase (rxn02665_c0), EC 1.1.1.201
   NADP + 7beta-Hydroxysteroid <=> H+ + NADPH + 7-Oxosteroid  (cytosol)

4. chenodeoxycholate dehydrogenase chenodeoxycholate dehydrogenase (rxn42818_c0), EC 1.1.1.159
   NAD + Chenodiol => H+ + NADH + (3alpha,5beta)-3-hydroxy-7-oxocholan-24-oate  (cytosol)

5. 7-hydroxysteroid dehydrogenase (rxn45750_c0), EC 1.1.1.201
   H+ + NADPH + (3alpha,5beta)-3-hydroxy-7-oxocholan-24-oate => NADP + Ursodiol  (cytosol)

6. 7-alpha hydroxysteroid dehydrogenase, NAD+ dependent, cholate specific (rxn90068_c0), EC 1.1.1.159
   NAD [cytosol] + Cholate [extracellular space] => H+ [cytosol] + NADH [cytosol] + 3alpha,12alpha-Dihydroxy-7-oxo-5beta-cholanate [extracellular space]

7. 7-beta hydroxysteroid dehydrogenase, NAD+ dependent, ursocholate specific (rxn90069_c0), EC 1.1.1.201
   H+ [cytosol] + NADH [cytosol] + 3alpha,12alpha-Dihydroxy-7-oxo-5beta-cholanate [extracellular space] <=> NAD [cytosol] + Ursocholate [extracellular space]

8. 7-alpha hydroxysteroid dehydrogenase, NAD+ dependent (rxn90077_c0), EC 1.1.1.159
   NAD [cytosol] + Chenodiol [extracellular space] => H+ [cytosol] + NADH [cytosol] + (3alpha,5beta)-3-hydroxy-7-oxocholan-24-oate [extracellular space]

9. 7-beta hydroxysteroid dehydrogenase, NAD+ dependent (rxn90078_c0), EC 1.1.1.201
   H+ [cytosol] + NADH [cytosol] + (3alpha,5beta)-3-hydroxy-7-oxocholan-24-oate [extracellular space] => NAD [cytosol] + Ursodiol [extracellular space]